pyruvate decarboxylation to acetyl CoA in an organism or community that the file does not name
Subsystem of bsubtilis (hollowjellyfish0405/GEM-Analysis-gapseq-AlphaGEM-Zebrafish), a genome-scale metabolic model of an organism or community that the file does not name. It holds 11 reactions and 19 genes.

reaction | equation | compartment | EC | gene rule | PMID
rxn00154_c0: pyruvate:NAD+ 2-oxidoreductase (CoA-acetylating) | Pyruvate + NAD + CoA → CO2 + NADH + Acetyl-CoA | cytosol | 1.8.1.4, 1.6.4.3 | (sp_O31404_O31404 and (sp_O34591_O34591 or sp_P21882_P21882 or sp_P37941_P37941)) or sp_O31550_O31550 or sp_O34324_O34324 or sp_P16263_P16263 or sp_P21880_P21880 or sp_P21883_P21883 or sp_P37942_P37942 or sp_P54533_P54533 | -
rxn01871_c0: acetyl-CoA:enzyme N6-(dihydrolipoyl)lysine S-acetyltransferase | Acetyl-CoA + Dihydrolipoamide ⇌ CoA + S-Acetyldihydrolipoamide | cytosol | 2.3.1.12 | sp_O31550_O31550 or sp_P16263_P16263 or sp_P21883_P21883 or sp_P37942_P37942 | -
rxn02342_c0: 2-(alpha-Hydroxyethyl)thiamine diphosphate:lipoamide | 2-Hydroxyethyl-ThPP + Lipoamide ⇌ TPP + S-Acetyldihydrolipoamide | cytosol | 1.2.4.1 | sp_O31404_O31404 and (sp_O34591_O34591 or sp_P21882_P21882 or sp_P37941_P37941) | -
rxn00011_c0: pyruvate:thiamin diphosphate acetaldehydetransferase (decarboxylating) | H+ + Pyruvate + TPP → CO2 + 2-Hydroxyethyl-ThPP | cytosol | 1.2.4.1 | (sp_O31404_O31404 or sp_P37251_P37251 or sp_P96591_P96591 or sp_Q04789_Q04789) and (sp_O34591_O34591 or sp_P21882_P21882 or sp_P37252_P37252 or sp_P37941_P37941) | -
rxn00908_c0: glycine synthase | NAD + Glycine + Tetrahydrofolate → CO2 + NH3 + NADH + 5-10-Methylenetetrahydrofolate | cytosol | 1.8.1.4, 1.6.4.3 | (sp_P54376_P54376 and sp_P54377_P54377) or sp_O34324_O34324 or sp_P21880_P21880 or sp_P54378_P54378 or sp_P54533_P54533 | -
rxn01241_c0: Dihydrolipoamide:NAD+ oxidoreductase | NAD + Dihydrolipoamide ⇌ H+ + NADH + Lipoamide | cytosol | 1.8.1.4, 1.6.4.3 | sp_O34324_O34324 or sp_P21880_P21880 or sp_P54533_P54533 | -
rxn01242_c0: pyruvate:[dihydrolipoyllysine-residue acetyltransferase]-lipoyllysine 2-oxidoreductase (decarboxylating, acceptor-acetylating) | H+ + Pyruvate + Lipoamide → CO2 + S-Acetyldihydrolipoamide | cytosol | 1.2.4.1 | sp_O31404_O31404 and (sp_O34591_O34591 or sp_P21882_P21882 or sp_P37941_P37941) | -
rxn01418_c0: 2-oxoadipate dehydrogenase complex | H+ + NAD + CoA + 2-Oxoadipate → CO2 + NADH + Glutaryl-CoA | cytosol | 1.2.4.2 | sp_P23129_P23129 or sp_O31550_O31550 or sp_O34324_O34324 or sp_P16263_P16263 or sp_P21880_P21880 or sp_P21883_P21883 or sp_P37942_P37942 or sp_P54533_P54533 | -
rxn06493_c0: dihydrolipoylprotein:NAD+ oxidoreductase | NAD + Dihydrolipolprotein ⇌ H+ + NADH + Lipoylprotein | cytosol | 1.8.1.4, 1.6.4.3 | sp_O34324_O34324 or sp_P21880_P21880 or sp_P54533_P54533 | -
rxn08094_c0: 2-Oxoglutarate dehydrogenase complex | NAD + 2-Oxoglutarate + CoA → CO2 + NADH + Succinyl-CoA | cytosol | 1.2.4.2 | sp_P23129_P23129 or sp_O31550_O31550 or sp_O34324_O34324 or sp_P16263_P16263 or sp_P21880_P21880 or sp_P21883_P21883 or sp_P37942_P37942 or sp_P54533_P54533 | -
rxn15694_c0: enzyme N6-(dihydrolipoyl)lysine:NAD+ oxidoreductase | NAD + Dihydrolipoamide-E ⇌ H+ + NADH + Enzyme N6-(lipoyl)lysine | cytosol | 1.8.1.4, 1.6.4.3 | sp_O34324_O34324 or sp_P21880_P21880 or sp_P54533_P54533 | -

Genes: sp_O31404_O31404, sp_P37251_P37251, sp_P96591_P96591, sp_Q04789_Q04789, sp_O34591_O34591, sp_P21882_P21882, sp_P37252_P37252, sp_P37941_P37941, sp_O31550_O31550, sp_O34324_O34324, sp_P16263_P16263, sp_P21880_P21880, sp_P21883_P21883, sp_P37942_P37942, sp_P54533_P54533, sp_P54376_P54376, sp_P54377_P54377, sp_P54378_P54378, sp_P23129_P23129